Folate biosynthesis - Staphylococcus aureus subsp. aureus USA300_FPR3757 (CA-MRSA)
KEGG pathway saa00790
Organism: Staphylococcus aureus subsp. aureus USA300_FPR3757 (CA-MRSA) (Prokaryotes > Bacteria > Bacilli > Staphylococcus)
The steps and any description are KEGG's general ones. This genome's genes are matched to them by orthology.
Class: Metabolism > Metabolism of cofactors and vitamins

Tetrahydrofolate biosynthesis, GTP => THF (module M00126, complete in this genome)
(1) GTP => Formamidopyrimidine nucleoside triphosphate. GTP + H2O <=> Formamidopyrimidine nucleoside triphosphate (R00428, EC 3.5.4.16). Catalysed by GTP cyclohydrolase IB: SAUSA300_0551.
(2) Formamidopyrimidine nucleoside triphosphate => 2,5-Diaminopyrimidine nucleoside triphosphate. Formamidopyrimidine nucleoside triphosphate + H2O <=> 2,5-Diaminopyrimidine nucleoside triphosphate + Formate (R05046, EC 3.5.4.16). Catalysed by GTP cyclohydrolase IB: SAUSA300_0551.
(3) 2,5-Diaminopyrimidine nucleoside triphosphate <=> 2,5-Diamino-6-(5'-triphosphoryl-3',4'-trihydroxy-2'-oxopentyl)-amino-4-oxopyrimidine (R05048, EC 3.5.4.16). Catalysed by GTP cyclohydrolase IB: SAUSA300_0551.
(4) 2,5-Diamino-6-(5'-triphosphoryl-3',4'-trihydroxy-2'-oxopentyl)-amino-4-oxopyrimidine => 7,8-Dihydroneopterin 3'-triphosphate. 7,8-Dihydroneopterin 3'-triphosphate + H2O <=> 2,5-Diamino-6-(5'-triphosphoryl-3',4'-trihydroxy-2'-oxopentyl)-amino-4-oxopyrimidine (R04639, EC 3.5.4.16). Catalysed by GTP cyclohydrolase IB: SAUSA300_0551.
(5) 7,8-Dihydroneopterin 3'-triphosphate => Dihydroneopterin phosphate. Reaction R04638. No gene is listed for this step.
(6) Dihydroneopterin phosphate => 7,8-Dihydroneopterin. Reaction R04621. No gene is listed for this step.
* Alternative to steps 5-6: 7,8-Dihydroneopterin 3'-triphosphate => 7,8-Dihydroneopterin. 7,8-Dihydroneopterin 3'-triphosphate + 3 H2O <=> 7,8-Dihydroneopterin + 3 Orthophosphate (R04620, EC 3.1.3.1). Catalysed by alkaline phosphatase: phoB (SAUSA300_2561).
(7) 7,8-Dihydroneopterin => 6-(Hydroxymethyl)-7,8-dihydropterin. 7,8-Dihydroneopterin <=> Glycolaldehyde + 6-(Hydroxymethyl)-7,8-dihydropterin (R03504, EC 4.1.2.25). Catalysed by 7,8-dihydroneopterin aldolase/epimerase/oxygenase: folB (SAUSA300_0493).
(8) 6-(Hydroxymethyl)-7,8-dihydropterin => 6-Hydroxymethyl-7,8-dihydropterin diphosphate. ATP + 6-(Hydroxymethyl)-7,8-dihydropterin <=> AMP + 6-Hydroxymethyl-7,8-dihydropterin diphosphate (R03503, EC 2.7.6.3). Catalysed by 2-amino-4-hydroxy-6-hydroxymethyldihydropteridine diphosphokinase: folK (SAUSA300_0494).
(9) From the product of step 7: 6-(Hydroxymethyl)-7,8-dihydropterin => Dihydropteroate. 6-(Hydroxymethyl)-7,8-dihydropterin + 4-Aminobenzoate <=> Dihydropteroate + H2O (R03066, EC 2.5.1.15). Catalysed by dihydropteroate synthase: folP (SAUSA300_0492).
(10) From the product of step 8: 6-Hydroxymethyl-7,8-dihydropterin diphosphate => Dihydropteroate. 6-Hydroxymethyl-7,8-dihydropterin diphosphate + 4-Aminobenzoate <=> Diphosphate + Dihydropteroate (R03067, EC 2.5.1.15). Catalysed by dihydropteroate synthase: folP.
(11) Dihydropteroate => Dihydrofolate. ATP + Dihydropteroate + L-Glutamate <=> ADP + Orthophosphate + Dihydrofolate (R02237, EC 6.3.2.12, 6.3.2.17). Catalysed by dihydrofolate synthase / folylpolyglutamate synthase: folC (SAUSA300_1610).
(12) Dihydrofolate <=> Tetrahydrofolate. Tetrahydrofolate + NAD+ <=> Dihydrofolate + NADH + H+ (R00936, EC 1.5.1.3). Catalysed by dihydrofolate reductase: folA (SAUSA300_1319). Alternatively: Tetrahydrofolate + NADP+ <=> Dihydrofolate + NADPH + H+ (R00939, EC 1.5.1.3). Catalysed by dihydrofolate reductase: folA.

PreQ1 biosynthesis, GTP => 7-Aminomethyl-7-deazaguanine (module M00988, complete in this genome)
(1) GTP => Formamidopyrimidine nucleoside triphosphate. Reaction R00428 (SAUSA300_0551), as in step 1 of module M00126.
(2) Formamidopyrimidine nucleoside triphosphate => 2,5-Diaminopyrimidine nucleoside triphosphate. Reaction R05046 (SAUSA300_0551), as in step 2 of module M00126.
(3) 2,5-Diaminopyrimidine nucleoside triphosphate => 2,5-Diamino-6-(5'-triphosphoryl-3',4'-trihydroxy-2'-oxopentyl)-amino-4-oxopyrimidine. Reaction R05048 (SAUSA300_0551), as in step 3 of module M00126.
(4) 2,5-Diamino-6-(5'-triphosphoryl-3',4'-trihydroxy-2'-oxopentyl)-amino-4-oxopyrimidine => 7,8-Dihydroneopterin 3'-triphosphate. Reaction R04639 (SAUSA300_0551), as in step 4 of module M00126.
(5) 7,8-Dihydroneopterin 3'-triphosphate => 6-Carboxy-5,6,7,8-tetrahydropterin. 7,8-Dihydroneopterin 3'-triphosphate + H2O <=> 6-Carboxy-5,6,7,8-tetrahydropterin + Acetaldehyde + Triphosphate (R09959, EC 4.1.2.50). Catalysed by 6-pyruvoyltetrahydropterin/6-carboxytetrahydropterin synthase: SAUSA300_0696.
(6) 6-Carboxy-5,6,7,8-tetrahydropterin => 7-Carboxy-7-carbaguanine. 6-Carboxy-5,6,7,8-tetrahydropterin <=> 7-Carboxy-7-carbaguanine + Ammonia (R10002, EC 4.3.99.3). Catalysed by 7-carboxy-7-deazaguanine synthase: SAUSA300_0695.
(7) 7-Carboxy-7-carbaguanine => 7-Cyano-7-carbaguanine. 2 ATP + Ammonia + 7-Carboxy-7-carbaguanine <=> 2 AMP + 2 Diphosphate + 7-Cyano-7-carbaguanine (R09978, EC 6.3.4.20). Catalysed by 7-cyano-7-deazaguanine synthase: SAUSA300_0697.
(8) 7-Cyano-7-carbaguanine => 7-Aminomethyl-7-carbaguanine. 7-Aminomethyl-7-carbaguanine + 2 NADP+ <=> 7-Cyano-7-carbaguanine + 2 NADPH + 2 H+ (R07605, EC 1.7.1.13). Catalysed by 7-cyano-7-deazaguanine reductase: folE (SAUSA300_0713).

Molybdenum cofactor biosynthesis, GTP => molybdenum cofactor (module M00880, complete in this genome)
(1) GTP => (8S)-3',8-Cyclo-7,8-dihydroguanosine 5'-triphosphate. GTP + S-Adenosyl-L-methionine + Reduced acceptor <=> (8S)-3',8-Cyclo-7,8-dihydroguanosine 5'-triphosphate + 5'-Deoxyadenosine + L-Methionine + Acceptor (R09394, EC 4.1.99.22). Catalysed by GTP 3',8-cyclase: moaA (SAUSA300_2219).
(2) (8S)-3',8-Cyclo-7,8-dihydroguanosine 5'-triphosphate => Precursor Z. (8S)-3',8-Cyclo-7,8-dihydroguanosine 5'-triphosphate + H2O <=> Precursor Z + Diphosphate (R11372, EC 4.6.1.17). Catalysed by cyclic pyranopterin monophosphate synthase: moaC (SAUSA300_2225).
(3) Precursor Z => Molybdopterin. Precursor Z + 2 Thiocarboxy-[sulfur-carrier protein] <=> Molybdopterin + 2 Sulfur-carrier protein (R09395, EC 2.8.1.12). Catalysed by molybdopterin synthase catalytic subunit: moaE (SAUSA300_2222).
(4) Molybdopterin => Adenylated molybdopterin. ATP + Molybdopterin <=> Diphosphate + Adenylated molybdopterin (R09726, EC 2.7.7.75). Catalysed by molybdopterin adenylyltransferase: moaB (SAUSA300_2226).
(5) Adenylated molybdopterin => Molybdoenzyme molybdenum cofactor. Adenylated molybdopterin + Molybdate <=> Molybdoenzyme molybdenum cofactor + AMP + H2O (R09735, EC 2.10.1.1). Catalysed by molybdopterin molybdotransferase: moeA (SAUSA300_2224).

Further reactions
* GTP => 2,5-Diamino-6-(5-phospho-D-ribosylamino)pyrimidin-4(3H)-one. GTP + 4 H2O <=> Formate + 2,5-Diamino-6-(5-phospho-D-ribosylamino)pyrimidin-4(3H)-one + 2 Orthophosphate (R00425, EC 3.5.4.25). Catalysed by 3,4-dihydroxy 2-butanone 4-phosphate synthase / GTP cyclohydrolase II: ribBA (SAUSA300_1713).
* 7,8-Dihydroneopterin 3'-triphosphate => 6-Pyruvoyltetrahydropterin. 7,8-Dihydroneopterin 3'-triphosphate <=> 6-Pyruvoyltetrahydropterin + Triphosphate (R04286, EC 4.2.3.12). Catalysed by 6-pyruvoyltetrahydropterin/6-carboxytetrahydropterin synthase: SAUSA300_0696.
* 7,8-Dihydroneopterin => 7,8-Dihydroxanthopterin. 7,8-Dihydroneopterin + Oxygen <=> 7,8-Dihydroxanthopterin + Formate + Glycolaldehyde (R11037, EC 1.13.11.81). Catalysed by 7,8-dihydroneopterin aldolase/epimerase/oxygenase: folB.
* 7,8-Dihydroneopterin <=> 7,8-Dihydromonapterin (R11073, EC 5.1.99.8). Catalysed by 7,8-dihydroneopterin aldolase/epimerase/oxygenase: folB.
* Dihydrofolate <=> Folate. Dihydrofolate + NAD+ <=> Folate + NADH + H+ (R02235, EC 1.5.1.3). Catalysed by dihydrofolate reductase: folA.
* Folate => Tetrahydrofolate. Tetrahydrofolate + 2 NAD+ <=> Folate + 2 NADH + 2 H+ (R00937, EC 1.5.1.3). Catalysed by dihydrofolate reductase: folA.
* Tetrahydrofolate <=> THF-L-glutamate. ATP + Tetrahydrofolate + L-Glutamate <=> ADP + Orthophosphate + THF-L-glutamate (R00942, EC 6.3.2.17). Catalysed by dihydrofolate synthase / folylpolyglutamate synthase: folC.
* Folate => Tetrahydrofolate. Tetrahydrofolate + 2 NADP+ <=> Folate + 2 NADPH + 2 H+ (R00940, EC 1.5.1.3). Catalysed by dihydrofolate reductase: folA.
* Dihydrofolate <=> Folate. Dihydrofolate + NADP+ <=> Folate + NADPH + H+ (R02236, EC 1.5.1.3). Catalysed by dihydrofolate reductase: folA.
* 7,8-Dihydrobiopterin => Tetrahydrobiopterin. Tetrahydrobiopterin + NADP+ <=> 7,8-Dihydrobiopterin + NADPH + H+ (R11765, EC 1.5.1.3). Catalysed by dihydrofolate reductase: folA.
* Molybdoenzyme molybdenum cofactor => Guanylyl molybdenum cofactor. Molybdoenzyme molybdenum cofactor + GTP <=> Guanylyl molybdenum cofactor + Diphosphate (R11581, EC 2.7.7.77). Catalysed by molybdenum cofactor guanylyltransferase: mobA (SAUSA300_2220).
* Chorismate => 4-Amino-4-deoxychorismate. Chorismate + L-Glutamine <=> 4-Amino-4-deoxychorismate + L-Glutamate (R01716, EC 2.6.1.85). Catalysed by para-aminobenzoate synthetase component II: pabA (SAUSA300_0698); para-aminobenzoate synthetase component I: SAUSA300_0699.
* 4-Amino-4-deoxychorismate => 4-Aminobenzoate. 4-Amino-4-deoxychorismate <=> 4-Aminobenzoate + Pyruvate (R05553, EC 4.1.3.38). Catalysed by 4-amino-4-deoxychorismate lyase: SAUSA300_0700.
* THF-polyglutamate <=> THF-polyglutamate. ATP + THF-polyglutamate(n) + L-Glutamate <=> ADP + Orthophosphate + THF-polyglutamate(n+1) (R04241, EC 6.3.2.17). Catalysed by dihydrofolate synthase / folylpolyglutamate synthase: folC.

Modules complete in this genome
* Tetrahydrofolate biosynthesis, GTP => THF (M00126)
* Molybdenum cofactor biosynthesis, GTP => molybdenum cofactor (M00880)
* PreQ1 biosynthesis, GTP => 7-Aminomethyl-7-deazaguanine (M00988)
